m9-EX_glc_e7.44-osmotic_stress_7minContext_Model (extrevaro/e-merlin): Exchange and demand reactions
Organism: Pseudomonas putida KT2440
21 reactions.

Boundary reactions, extracellular space, both ways: Calcium; Cob(I)alamin; Chloride; CO2; Co2+; Copper; Fe2+; D-Glucose; H2O; H+; Potassium; Magnesium; Manganese; Molybdate; Sodium; Ammonium; Nickel; Phosphate; Sulfate; Zinc.

Boundary reactions, extracellular space, enters the system: O2.